Exchange and demand reactions in an organism or community that the file does not name
Subsystem of Enterococcus_faeciumNCTC7171_GCF_900447735.1_genome.RAST.mdl (ModelSEED/MicrobiomeNotebooks), a genome-scale metabolic model of an organism or community that the file does not name. It holds 62 reactions.

Boundary reactions, cytosol_0, enters the system: Protein biosynthesis.
Boundary reactions, extracellular_0, both ways: Fe2+; Thiamin; Enterobactin; Putrescine; Phosphate; Formate; Zn2+; H2; L-Cysteine; fe3; Fe-enterochlin; Riboflavin; H+; Mg; L-Tryptophan; L-Aspartate; Mn2+; Methanol; L-Valine; Cl-; Cu2+; Acetate; CO2; Sulfate; L-Histidine; Methane; Niacin; Co2+; L-Leucine; Na+; BIOT; PAN; O2; L-Asparagine; L-Lysine; H2O; Folate; Nitrite; L-Serine; L-Proline; L-Tyrosine; S-Adenosyl-L-methionine; L-Glutamine; Glycine; K+; L-Glutamate; D-Glucose; Melibiose; Spermidine; Cbl; L-Threonine; NH3; L-Methionine; L-Alanine; Pyridoxal; L-Phenylalanine; L-Isoleucine; Heme; Ca2+; L-Arginine.
Boundary reactions, cytosol_0, leaves the system: Biomass.